One subsystem of SRR9220044.asm1 (Gibbons-Lab/2021_microbiome_course_data), a genome-scale metabolic model of an organism or community that the file does not name: 17 reactions and 15 genes.
The model file names no subsystems; reactions are grouped by the subsystem or pathway that their identifiers have in BiGG, VMH, KEGG or MetaCyc, so a group may be only a fragment of its pathway.

1. 3-sulfino-alanine transaminase (irreversible), EC 2.6.1.1
   3-Sulfino-L-alanine + 2-Oxoglutarate + H+ <-> 3-Sulfinopyruvate + L-Glutamate  (cytosol)
   Genes: k141_146_15 or k141_9_29

2. Alanyl aminopeptidase (cys-gly), EC 3.4.11.1, 3.4.11.2, 3.4.11.23, 3.4.13.-, 3.4.13.18
   Cys Gly + H2O -> L-Cysteine + Glycine  (cytosol)
   Genes: k141_133_29 or k141_172_16 or k141_62_20

3. Cysteine Desulfhydrase, EC 4.4.1.1, 4.4.1.28, 4.4.1.8
   L-Cysteine + H2O -> Hydrogen sulfide + Ammonium + Pyruvate  (cytosol)
   Genes: k141_130_52 or k141_146_3 or k141_62_65

4. Cysteine synthase, EC 2.5.1.47, 2.5.1.65
   O-Acetyl-L-serine + Hydrogen sulfide -> Acetate + L-Cysteine + H+  (cytosol)
   Genes: k141_146_4 or k141_68_49

5. Cysteine desulfurase
   L-Cysteine <-> L-Alanine + Sulfur  (cytosol)
   Genes: k141_62_20

6. Cysteine transaminase, EC 2.6.1.1, 2.6.1.3
   2-Oxoglutarate + L-Cysteine -> L-Glutamate + Mercaptopyruvate  (cytosol)
   Genes: k141_146_15 or k141_9_29

7. Cysteine synthase, EC 2.5.1.47, 2.5.1.65
   O-Acetyl-L-serine + Hydrogen sulfide -> Acetate + L-Cysteine + H+  (cytosol)
   Genes: k141_68_49

8. ASPA2
   3-Sulfino-L-alanine + 2-Oxoglutarate + H+ -> 3-Sulfinopyruvate + L-Glutamate  (cytosol)
   Genes: k141_9_29

9. Sulfate adenyltransferase, EC 2.7.7.4
   ATP + GTP + H2O + Sulfate -> Adenosine 5'-phosphosulfate + GDP + Phosphate + Diphosphate  (cytosol)
   Genes: k141_56_109

10. Adenylyl-sulfate kinase, EC 2.7.1.25
   Adenosine 5'-phosphosulfate + ATP -> ADP + H+ + 3'-Phosphoadenylyl sulfate  (cytosol)
   Genes: k141_56_109

11. Phosphoadenylyl-sulfate reductase (thioredoxin), EC 1.8.4.8
   3'-Phosphoadenylyl sulfate + Reduced thioredoxin -> 2 H+ + Adenosine 3',5'-bisphosphate + Sulfite + Oxidized thioredoxin  (cytosol)
   Genes: k141_126_48

12. 3',5'-bisphosphate nucleotidase, EC 3.1.3.7, 3.1.3.97
   H2O + Adenosine 3',5'-bisphosphate -> AMP + Phosphate  (cytosol)
   Genes: k141_73_50

13. Sulfite reductase (NADPH2), EC 1.8.1.2
   5 H+ + 3 Nicotinamide adenine dinucleotide phosphate - reduced + Sulfite -> 3 H2O + Hydrogen sulfide + 3 Nicotinamide adenine dinucleotide phosphate  (cytosol)
   Genes: k141_64_27

14. Serine O-acetyltransferase, EC 2.3.1.30
   Acetyl-CoA + L-Serine <-> O-Acetyl-L-serine + Coenzyme A  (cytosol)
   Genes: k141_104_5

15. Cysteine synthase  Thiosulfate, EC 2.5.1.47, 2.5.1.49, 4.2.99.8
   O-Acetyl-L-serine + Reduced thioredoxin + Thiosulfate -> Acetate + L-Cysteine + H+ + Sulfite + Oxidized thioredoxin  (cytosol)
   Genes: k141_68_49

16. O-acetyl-L-serine sulfhydrylase, EC 2.5.1.47
   O-Acetyl-L-serine + Thiosulfate -> Acetate + S-Sulfo-L-cysteine  (cytosol)
   Genes: k141_146_3 or k141_146_4 or k141_68_49

17. S-sulfo-L-cysteine sulfite lyase
   2 Reduced glutathione + S-Sulfo-L-cysteine -> L-Cysteine + Oxidized glutathione + H+ + Sulfite  (cytosol)

Genes: k141_146_15, k141_9_29, k141_56_109, k141_68_49, k141_133_29, k141_172_16, k141_62_20, k141_73_50, k141_130_52, k141_146_3, k141_62_65, k141_146_4, k141_126_48, k141_104_5, k141_64_27

Subsystem: Cysteine Metabolism